774.13 (emmamglass/Bacterial_Pathogens_GENRE_Database): Pantothenate and CoA biosynthesis
Organism: Bartonella bacilliformis
10 reactions and 7 genes.
The model file names no subsystems; reactions are grouped by the subsystem or pathway that their identifiers have in BiGG, VMH, KEGG or MetaCyc, so a group may be only a fragment of its pathway.
The model names genes by KEGG entries, such as bbk:BARBAKC583_0477. These are probably homologs, not this organism's own genes.

1. 3-CH3-2-OXOBUTANOATE-OH-CH3-XFER-RXN, EC 2.1.2.11
   3-Methyl-2-oxobutanoate + H2O + 5-10-Methylenetetrahydrofolate <=> 2-Dehydropantoate + Tetrahydrofolate  (cytosol)
   Genes: bbk:BARBAKC583_0477

2. CoA:apo-[acyl-carrier-protein] pantetheinephosphotransferase, EC 2.7.8.-, 2.7.8.7
   apo-ACP + CoA <=> Adenosine 3-5-bisphosphate + ACP  (cytosol)
   Genes: bbk:BARBAKC583_0471

3. 2,3-Dihydroxy-3-Methylbutanoate:Nadp+ Oxidoreductase (Isomerizing), EC 1.1.1.86
   ALCTT + NADPH + H+ <=> 2,3-Dihydroxy-isovalerate + NADP  (cytosol)
   Genes: bbk:BARBAKC583_0917

4. ATP:pantothenate 4'-phosphotransferase, EC 2.7.1.33, 2.7.1.34
   Pantetheine + ATP <=> Phosphopantetheine + ADP + H+  (cytosol)
   Genes: bbk:BARBAKC583_1263

5. Pantetheine-Phosphate Adenylyltransferase, EC 2.7.7.3
   Phosphopantetheine + ATP => Dephospho-CoA + PPi  (cytosol)
   Genes: bbk:BARBAKC583_0738

6. Dephospho-Coa Kinase, EC 2.7.1.24
   ATP + Dephospho-CoA => ADP + CoA + H+  (cytosol)
   Genes: bbk:BARBAKC583_0005

7. ATP:pantothenate 4'-phosphotransferase, EC 2.7.1.33
   PAN + ATP <=> ADP + H+ + 4-phosphopantothenate  (cytosol)
   Genes: bbk:BARBAKC583_1263

8. (R)-4'-Phosphopantothenate:L-Cysteine Ligase, EC 6.3.2.5
   4-phosphopantothenate + CTP + L-Cysteine => PPi + CMP + 2 H+ + (R)-4'-Phosphopantothenoyl-L-cysteine  (cytosol)
   Genes: bbk:BARBAKC583_1349

9. N-[(R)-4'-Phosphopantothenoyl]-L-cysteine carboxy-lyase, EC 4.1.1.36
   (R)-4'-Phosphopantothenoyl-L-cysteine + H+ => CO2 + Phosphopantetheine  (cytosol)
   Genes: bbk:BARBAKC583_1349

10. ATP:pantothenate 4'-phosphotransferase, EC 2.7.1.33
   N-Pantothenoylcysteine + ATP <=> ADP + H+ + (R)-4'-Phosphopantothenoyl-L-cysteine  (cytosol)
   Genes: bbk:BARBAKC583_1263